Sphingolipid metabolism in an organism or community that the file does not name
Subsystem of Lactobacillus_SEED_model (itsamit/Type-2-diabetes), a genome-scale metabolic model of an organism or community that the file does not name. It holds 3 reactions and 3 genes.
The model file names no subsystems; reactions are grouped by the subsystem or pathway that their identifiers have in BiGG, VMH, KEGG or MetaCyc, so a group may be only a fragment of its pathway.

1. beta-D-Galactosyl-1,4-beta-D-glucosylceramide galactohydrolase (rxn11567_c0), EC 3.2.1.23
   H2O + LacCer <=> Galactose + Glucocerebroside  (cytosol_0)
   Genes: fig|6666666.649842.peg.1758 or fig|6666666.649842.peg.2168

2. beta-D-Galactosyl-1,4-beta-D-glucosylceramide galactohydrolase (rxn02409_c0), EC 3.2.1.23
   H2O + LacCer <=> beta D-Galactose + Glucocerebroside  (cytosol_0)
   Genes: fig|6666666.649842.peg.2168 or fig|6666666.649842.peg.1758

3. Acylneuraminyl hydrolase (rxn02821_c0), EC 3.2.1.18
   Neu5Ac + Cerebroside <=> H2O + GM4  (cytosol_0)
   Genes: fig|6666666.649842.peg.234